90062.4 (emmamglass/PATHGENN), a genome-scale metabolic model of Leptospira interrogans serovar Icterohaemorrhagiae: subsystems with one or two reactions
The model file names no subsystems; reactions are grouped by the subsystem or pathway that their identifiers have in BiGG, VMH, KEGG or MetaCyc, so a group may be only a fragment of its pathway.
Identifiers like lil:LB_082 are KEGG genes, often of other species, which seem to stand in for this genome's matching genes.

Biosynthesis of unsaturated fatty acids
1. rxn07573 (rxn07573_c), EC 1.1.1.-
   3-Oxostearoyl-CoA + NADPH + H+ ⇌ 3-Hydroxystearoyl-CoA + NADP  (cytosol)
   Genes: lil:LB_082 or gsb:GSUB_07665 or ock:EXM22_00360 or phc:BBI08_16515 or mhu:Mhun_3155 or lil:LA_2324 or lis:LIL_20102 or wfu:AXE80_01330 or spoa:EQM13_17665 or lis:LIL_20108 or kur:ASO14_970 or pola:BXQ17_06285 or lil:LA_0020 or dwd:DSCW_59070 or lil:LA_3484

Ether lipid metabolism
1. R07385 (rxn33140_c), EC 3.1.4.4
   Plasmenylethanolamine + H2O ⇌ Aminoethanol + 2-Acyl-1-(1-alkenyl)-sn-glycero-3-phosphate + H+  (cytosol)
   Genes: fsi:Flexsi_0525 or weo:ASM33_05685

Butirosin and neomycin biosynthesis
1. FMN reductase (rxn13939_c), EC 1.5.1.-, 1.5.1.29, 1.5.1.38
   NADPH + FMN + H+ ⇌ NADP + FMNH2  (cytosol)
   Genes: ter:Tery_3252
2. FMNH2:NAD+ oxidoreductase (rxn03974_c), EC 1.5.1.-, 1.5.1.29, 1.5.1.39
   NAD + FMNH2 ⇌ NADH + FMN + H+  (cytosol)
   Genes: lje:BUE77_07795

Penicillin and cephalosporin biosynthesis
1. Penicillin amidohydrolase (rxn06112_c), EC 3.5.1.11
   Penam + H2O ⇌ Carboxylic acid + 6-Aminopenicillanate  (cytosol)
   Genes: lil:LA_0330
2. Cephalosporin-C acetylhdrolase (rxn02196_c), EC 3.1.1.41
   Cephalosporin C + H2O ⇌ Deacetylcephalosporin C + Acetate + H+  (cytosol)
   Genes: lkm:EFP84_03100

Naphthalene degradation
1. Alcohol:Nad+ Oxidoreductase (rxn31891_c), EC 1.1.1.1
   (2-Naphthyl)methanol + NAD ⇌ 2-Naphthaldehyde + NADH + H+  (cytosol)
   Genes: lil:LA_3354 or ecas:ECBG_00902 or lic:LIC_11357 or tpe:Tpen_1516 or lic:LIC_11586 or bxe:Bxe_C1266 or lil:LA_0325
2. 1-Hydroxymethylnaphthalene:Nad+ Oxidoreductase (rxn04726_c), EC 1.1.1.1
   1-Naphthalenemethanol + NAD ⇌ 1-Naphthaldehyde + NADH + H+  (cytosol)
   Genes: lil:LA_3354 or ecas:ECBG_00902 or lic:LIC_11357 or tpe:Tpen_1516 or lic:LIC_11586 or bxe:Bxe_C1266 or lil:LA_0325

Retinol metabolism
1. Retinol Dehydrogenase (rxn32074_c), EC 1.1.1.1, 1.1.1.105
   Retinol + NAD ⇌ Retinal + NADH + H+  (cytosol)
   Genes: lil:LA_3354 or lic:LIC_11357 or tpe:Tpen_1516 or lic:LIC_11586 or bxe:Bxe_C1266 or lil:LA_0325

Phosphonate and phosphinate metabolism
1. 1-carboxyvinyl carboxyphosphonate phosphorylmutase (rxn14060_c), EC 2.7.8.23
   Carboxyphosphonoenolpyruvate ⇌ Carboxyphosphonopyruvate  (cytosol)
   Genes: ag:CAA48139
2. carboxyphosphonopyruvate carboxy-lyase (rxn14022_c), EC 2.7.8.23
   Carboxyphosphonopyruvate + H+ ⇌ (Hydroxyphosphinyl)pyruvate + CO2  (cytosol)
   Genes: ag:CAA48139

N-Glycan biosynthesis
1. GDPmannose:dolichyl-phosphate O-beta-D-mannosyltransferase (rxn05918_c), EC 2.4.1.83
   Dolichyl phosphate + H+ + GDP-mannose ⇌ Dolichyl phosphate D-mannose + GDP  (cytosol)
   Genes: asz:ASN_1158 or dov:DSCO28_00810 or mag:amb1082 or fnu:FN1094
2. Dolichyl-phosphate beta-glucosyltransferase (rxn31867_c), EC 2.4.1.117
   UDP-glucose + H+ + Dolichyl phosphate ⇌ Dolichyl beta-D-glucosyl phosphate + UDP  (cytosol)
   Genes: ttr:Tter_0104

Indole alkaloid biosynthesis
1. 3-alpha(S)-Strictosidine tryptamine-lyase (rxn02655_c), EC 4.3.3.2
   Tryptamine + Secologanin → Strictosidine + H2O  (cytosol)
   Genes: lis:LIL_13471

molybdenum cofactor biosynthesis
1. ATP:molybdopterin adenylyltransferase (rxn16574_c), EC 2.7.7.75
   Molybdopterin + ATP ⇌ 5'-O-{[({[(5aR,8R,9aR)-2-amino-4-oxo-6-sulfanyl-7-sulfido-3,5,5a,8,9a,10-hexahydro-4H-pyrano[3,2-g]pteridin-8-yl]methoxy}phosphinato)oxy]phosphinato}adenosine + PPi  (cytosol)
   Genes: rpne:NCTC8284_03738
2. Adenylyl-Molybdopterin:Molybdate Molybdate Transferase (Amp-Forming) (rxn16583_c), EC 2.10.1.1
   Molybdate + 5'-O-{[({[(5aR,8R,9aR)-2-amino-4-oxo-6-sulfanyl-7-sulfido-3,5,5a,8,9a,10-hexahydro-4H-pyrano[3,2-g]pteridin-8-yl]methoxy}phosphinato)oxy]phosphinato}adenosine + H+ ⇌ Mo-molybdopterin + AMP + H2O  (cytosol)
   Genes: iva:Isova_2221 or aai:AARI_04680

Taurine and hypotaurine metabolism
1. Acetate Kinase (Ec:2.7.2.1) (rxn34299_c), EC 2.7.2.15
   ATP + Acetate ⇌ ADP + Acetylphosphate  (cytosol)
   Genes: achr:C2U31_11105
2. (5-L-Glutamyl)-Peptide:Taurine 5-Glutamyltransferase (rxn06025_c), EC 2.3.2.2
   Taurine + (5-L-Glutamyl)-peptide ⇌ 5-Glutamyl-taurine + Peptide  (cytosol)
   Genes: lil:LA_2105

benzoyl-CoA degradation I (aerobic)
1. Benzoyl-Coa,Nadph:Oxygen Oxidoreductase (2,3-Hydroxylating) (rxn16399_c), EC 1.14.12.21, 1.14.13.208
   Benzoyl-CoA + NADPH + O2 + H+ → 2,3-Dihydro-2,3-dihydroxybenzoyl-CoA + H2O + NADP  (cytosol)
   Genes: azr:CJ010_18915

Synthesis and degradation of ketone bodies
1. Hydroxymethylglutaryl Coenzyme A Lyase (rxn27937_c), EC 4.1.3.4
   HMG-CoA → Acetyl-CoA + Acetoacetate  (cytosol)
   Genes: lil:LA_0845
2. Succinyl-Coa:Acetoacetate Coa-Transferase (rxn00290_c), EC 2.8.3.5
   Acetoacetate + Succinyl-CoA ⇌ Succinate + Acetoacetyl-CoA  (cytosol)
   Genes: lil:LA_1424

pyruvate fermentation to acetate and lactate I
1. Pyruvate Dehydrogenase (rxn30418_c), EC 1.2.1.-, 1.2.1.M10, 1.2.4.1
   NAD + CoA + Pyruvate ⇌ NADH + CO2 + Acetyl-CoA  (cytosol)
   Genes: lil:LA_2010 or lil:LA_2886 or lis:LIL_11147 or sen:SACE_4756 or lil:LA_2115 or lil:LA_2009 or lil:LA_2008

unsaturated, even numbered fatty acid beta-oxidation
1. Atech2 (rxn32636_c), EC 4.2.1.119, 4.2.1.17, 4.2.1.55
   3-Hydroxybutanoyl-CoA ⇌ H2O + Crotonyl-CoA  (cytosol)
   Genes: lie:LIF_A2699 or lis:LIL_10573 or lil:LA_1032

superpathway of (Kdo)2-lipid A biosynthesis
1. D-Arabinose-5-Phosphate Aldose-Ketose-Isomerase (rxn32044_c), EC 5.3.1.13
   D-Ribulose5-phosphate ⇌ D-Arabinose5-phosphate  (cytosol)
   Genes: lic:LIC_10040 or bmar:HF888_03850

4-hydroxyphenylacetate degradation
1. 4-Hydroxy-2-Oxo-Heptandioate Succinate Semialdehyde-Lyase (Pyruvate-Forming) (rxn01202_c), EC 4.1.2.-, 4.1.2.52
   4-Hydroxy-2-ketopimelate ⇌ Pyruvate + 4-Oxobutanoate  (cytosol)
   Genes: mvz:myaer102_12110

Toluene degradation
1. rxn03867 (rxn03867_c), EC 2.3.1.-, 2.3.1.M17
   Benzoylsuccinyl-CoA + CoA ⇌ Succinyl-CoA + Benzoyl-CoA  (cytosol)
   Genes: gme:Gmet_1528

C5-Branched dibasic acid metabolism
1. Itaconate--CoA ligase (ADP-forming) (rxn30152_c), EC 6.2.1.5
   Itaconate + ATP + CoA ⇌ Itaconyl-CoA + ADP + Phosphate  (cytosol)
   Genes: lil:LA_1101 or lil:LA_1102

Lysine degradation
1. L-Lysine 2,3-aminomutase (rxn00321_c), EC 5.4.3.2
   L-Lysine ⇌ L-beta-Lysine  (cytosol)
   Genes: lil:LB_298 or lic:LIC_11303

Butanoate metabolism
1. Acetoacetate:CoA ligase (AMP-forming) (rxn00988_c), EC 6.2.1.16
   ATP + CoA + Acetoacetate → PPi + AMP + H+ + Acetoacetyl-CoA  (cytosol)
   Genes: lic:LIC_12516
2. RXN-8889 (rxn25216_c), EC 2.8.3.-
   4-Hydroxybutanoate + Acetyl-CoA ⇌ 4-Hydroxybutyryl-CoA + Acetate  (cytosol)
   Genes: tfr:BR63_10070

Biosynthesis of ansamycins
1. 1-deoxy-1-imino-D-erythrose 4-phosphate synthase (rxn38499_c), EC 2.2.1.1
   ribose-5-phosphate + Aminofructose 6-phosphate ⇌ Iminoerythrose 4-phosphate + Sedoheptulose7-phosphate  (cytosol)
   Genes: lil:LA_1585 or lil:LA_2632 or lil:LA_3219 or lil:LA_1586

Carbon fixation in photosynthetic organisms
1. Transketolase, Putative (rxn31366_c), EC 2.2.1.1
   D-fructose-6-phosphate + Glyceraldehyde3-phosphate ⇌ D-Xylulose5-phosphate + D-Erythrose4-phosphate  (cytosol)
   Genes: lil:LA_1585 or lil:LA_2632 or lil:LA_3219 or lil:LA_1586
2. Sedoheptulose 1,7-Bisphosphate D-Glyceraldehyde-3-Phosphate-Lyase (rxn31868_c), EC 4.1.2.-, 4.1.2.13
   Glycerone-phosphate + D-Erythrose4-phosphate ⇌ Sedoheptulose 1,7-bisphosphate  (cytosol)
   Genes: lil:LA_1532

Ethylbenzene degradation
1. R05506 (rxn33363_c), EC 2.3.1.-, 2.3.1.16
   Benzoyl acetyl-CoA + CoA ⇌ Acetyl-CoA + Benzoyl-CoA  (cytosol)
   Genes: lis:LIL_11435 or lic:LIC_13279

Caprolactam degradation
1. N-cyclohexylformamide hydro-lyase (rxn04023_c), EC 4.2.1.103
   N-Cyclohexylformamide + H+ ⇌ Cyclohexyl isocyanide + H2O  (cytosol)
   Genes: mym:A176_005178 or lie:LIF_A0444
2. epsilon-Caprolactone lactonohydrolase (rxn02663_c), EC 3.1.1.-, 3.1.1.17
   2-Oxepanone + H2O → 6-Hydroxyhexanoate + H+  (cytosol)
   Genes: psl:Psta_4204

superpathway of cytosolic glycolysis (plants), pyruvate dehydrogenase and TCA cycle
1. 2-Oxoglutarate dehydrogenase complex (rxn17745_c), EC 1.2.1.M9, 1.2.4.2, 1.8.1.4
   NAD + CoA + 2-Oxoglutarate ⇌ NADH + CO2 + Succinyl-CoA  (cytosol)
   Genes: lil:LA_2886 or lil:LA_1222 or lis:LIL_11147 or lil:LA_1224 or lil:LA_2115

Styrene degradation
1. Acrylamidase (rxn38278_c), EC 3.5.1.4
   Acrylamide + H2O → Acrylate + NH3  (cytosol)
   Genes: fbt:D770_25305 or lagg:B0E33_10030 or lic:LIC_12392

Aminoacyl-tRNA biosynthesis
1. Glu-Trna(Gln):L-Glutamine Amido-Ligase(Adp-Forming) (rxn10534_c), EC 6.3.5.7
   Glu-tRNA(Gln) + H2O + ATP + L-Glutamine ⇌ Gln-tRNA(Gln) + ADP + Phosphate + L-Glutamate + H+  (cytosol)
   Genes: lil:LA_2507 or lil:LA_2508 or lil:LA_0256
2. Asp-tRNA(Asn):L-glutamine amido-ligase (ADP-forming) (rxn11595_c), EC 6.3.5.6
   Asn-tRNA(Asn) + ADP + Phosphate + L-Glutamate + 2 H+ ⇌ Asp-tRNA(Asn) + H2O + ATP + L-Glutamine  (cytosol)
   Genes: lil:LA_2507 or lil:LA_2508 or lil:LA_0256

Steroid hormone biosynthesis
1. Estrone 3-sulfate sulfohydrolase (rxn02798_c), EC 3.1.6.1, 3.1.6.2
   Estrone 3-sulfate + H2O → Estrone + Sulfate + H+  (cytosol)
   Genes: alus:STSP2_02144 or vir:X953_15095 or meku:HUW50_24170

Biosynthesis of type II polyketide products
1. rxn04550 (rxn04550_c), EC 2.4.1.-
   dTDP-beta-D-mycarose + Premithramycin A2' ⇌ Premithramycin A3 + dTDP  (cytosol)
   Genes: ag:CAK50784
2. R09354 (rxn16195_c)
   Plicamycin → 4'-keto-mithramycin + 2 H+  (cytosol)
   Genes: ag:CAK50787

S-methyl-5'-thioadenosine degradation III
1. S-Methyl-5'-Thioadenosine Amidohydrolase (rxn16503_c), EC 3.5.4.31
   H2O + H+ + 5-Methylthioadenosine ⇌ 5'-Deoxy-5'-methylthioinosine + NH3  (cytosol)
   Genes: lic:LIC_10270

Polyketide sugar unit biosynthesis
1. S-Adenosyl-L-Methionine:Dtdp-3-Amino-3,6-Dideoxy-Alpha-D-Glucopyranose 3-N,N-Dimethyltransferase (rxn04301_c), EC 2.1.1.235
   dTDP-3-amino-3,6-dideoxy-D-glucose + 2 S-Adenosyl-L-methionine → dTDP-D-mycaminose + 2 S-Adenosyl-homocysteine + 2 H+  (cytosol)
   Genes: samb:SAM23877_5630
2. Dtdp-3-Amino-3,4,6-Trideoxy-D-Glucose:2-Oxoglutarate Aminotransferase (rxn04288_c), EC 2.6.1.-
   dTDP-3-oxo-4,6-dideoxy-D-glucose + L-Glutamate ⇌ dTDP-3-amino-3,4,6-trideoxy-D-glucose + 2-Oxoglutarate  (cytosol)
   Genes: pvd:CFBP1590__4426

Biosynthesis of 12-, 14- and 16-membered macrolides
1. S-Adenosyl-L-Methionine:Erythromycin-C 3''-O-Methyltransferase (rxn03809_c), EC 2.1.1.254
   Abomacetin + S-Adenosyl-homocysteine + H+ ⇌ Erythromycin C + S-Adenosyl-L-methionine  (cytosol)
   Genes: sen:SACE_0728
2. S-Adenosyl-L-Methionine:Erythromycin-D 3''-O-Methyltransferase (rxn03821_c), EC 2.1.1.254
   Erythromycin B + S-Adenosyl-homocysteine + H+ ⇌ Erythromycin D + S-Adenosyl-L-methionine  (cytosol)
   Genes: sen:SACE_0728

superpathway of seleno-compound metabolism
1. O3-Acetyl-L-serine acetate-lyase (adding hydrogen sulfide) (rxn35480_c), EC 2.5.1.47
   O-Acetyl-L-serine + Selenide ⇌ Acetate + Selenocysteine  (cytosol)
   Genes: lil:LA_1719 or lil:LA_2097

Glycosphingolipid biosynthesis - ganglio series
1. N-Acetyl-D-galactosaminyl-(N-acetylneuraminyl)-D-galactosyl-D- glucosylceramide N-acetylhexosaminohydrolase (rxn15478_c), EC 3.2.1.52
   GM2 + H2O ⇌ N-Acetyl-beta-D-galactosamine + GM3  (cytosol)
   Genes: fbe:FF125_09250

beta-alanine biosynthesis II
1. Propionate--Coa Ligase (rxn28089_c), EC 6.2.1.1, 6.2.1.17
   ATP + CoA + Propionate → PPi + AMP + H+ + Propionyl-CoA  (cytosol)
   Genes: lis:LIL_13507

Kdo transfer to lipid IVA III (Chlamydia)
1. Cmp-3-Deoxy-D-Manno-Oct-2-Ulosonate:(Kdo)2-Lipid Iva 3-Deoxy-D-Manno-Oct-2-Ulosonate Transferase [(2->8) Glycosidic Bond-Forming] (rxn16607_c), EC 2.4.99.14
   CMP-KDO + kdo2-lipid iva ⇌ Kdo3-lipid IVA + CMP + H+  (cytosol)
   Genes: lil:LA_1477 or hhl:Halha_2401 or abg:Asbog_01676

enterobacterial common antigen biosynthesis
1. Udp-N-Acetyl-D-Glucosamine:Undecaprenyl-Phosphate N-Acetyl-D-Glucosamine Phosphotransferase (rxn08040_c), EC 2.7.8.33
   UDP-N-acetylglucosamine + Undecaprenylphosphate ⇌ Undecaprenyl diphospho N-acetyl-glucosamine + UMP  (cytosol)
   Genes: lie:LIF_A2654 or gur:Gura_3046

Arachidonic acid metabolism
1. Glutathione: 15-HPETE oxidoreductase (rxn04841_c), EC 1.11.1.9
   15(S)-HPETE + 2 GSH → Oxidized glutathione + 15(S)-HETE + H2O  (cytosol)
   Genes: lic:LIC_13442 or lil:LA_1007
2. Glutathione: 5-HPETE oxidoreductase (rxn04840_c), EC 1.11.1.9
   5(S)-HPETE + 2 GSH → 5-HETE + H2O + Oxidized glutathione  (cytosol)
   Genes: lic:LIC_13442 or lil:LA_1007

Primary bile acid biosynthesis
1. 3alpha,7alpha-dihydroxy-5beta-cholestanoyl-CoA 25-epimerase (rxn14274_c), EC 5.1.99.4
   (25R)-3alpha,7alpha-Dihydroxy-5beta-cholestanoyl-CoA ⇌ (25S)-3alpha,7alpha-Dihydroxy-5beta-cholestanoyl-CoA  (cytosol)
   Genes: lie:LIF_A2534
2. 3alpha,7alpha,12alpha-trihydroxy-5beta-cholestan-26-oyl-CoA25-epimerase (rxn14311_c), EC 5.1.99.4
   (25R)-3alpha,7alpha,12alpha-Trihydroxy-5beta-cholestan-26-oyl-CoA ⇌ (25S)-3alpha,7alpha,12alpha-Trihydroxy-5beta-cholestan-26-oyl-CoA  (cytosol)
   Genes: lie:LIF_A2534

cyanate degradation
1. Carbonic acid hydro-lyase (rxn37640_c), EC 4.2.1.1
   H+ + H2CO3 ⇌ H2O + CO2  (cytosol)
   Genes: lis:LIL_13103

D-Alanine metabolism
1. ALAR (rxn38030_c), EC 5.1.1.1
   L-Alanine ⇌ D-Alanine  (cytosol)
   Genes: lic:LIC_20241
2. ALAALAr (rxn38070_c), EC 6.3.2.4
   2 D-Alanine + ATP → ADP + Phosphate + H+ + Ala-Ala  (cytosol)
   Genes: ccro:CMC5_022300 or lil:LA_2699 or lil:LA_2058

dTDP-3-acetamido-alpha-D-fucose biosynthesis
1. Dtdp-4-Dehydro-6-Deoxy-Alpha-D-Glucopyranose:Dtdp-3-Dehydro-6-Deoxy-Alpha-D-Galactopyranose Isomerase (rxn16742_c), EC 5.3.2.3
   dTDP-4-oxo-6-deoxy-D-glucose ⇌ TDP-3-keto-6-deoxy--alphaD-galactose  (cytosol)
   Genes: ag:AAS55720
2. Dtdp-3-Amino-3,6-Dideoxy-Alpha-D-Galactopyranose:2-Oxoglutarate Aminotransferase (rxn16665_c), EC 2.6.1.90
   dTDP-3-amino-3,6-dideoxy-alpha-D-galactopyranose + 2-Oxoglutarate ⇌ TDP-3-keto-6-deoxy--alphaD-galactose + L-Glutamate  (cytosol)
   Genes: ag:AAS55722

glycerol degradation V
1. Phosphoenolpyruvate:glycerone phosphotransferase (rxn00745_c), EC 2.7.1.121
   Glycerone + Phosphoenolpyruvate → Pyruvate + Glycerone-phosphate  (cytosol)
   Genes: arca:HC352_05765

Xylene degradation
1. 2-Hydroxy-5-Methyl-Cis,Cis-Muconate 2-Oxo-5-Methyl-Cis-Muconate Isomerase (rxn03690_c), EC 5.3.2.-
   2-Hydroxy-5-methyl-cis,cis-muconate ⇌ 2-Oxo-5-methyl-cis-muconate  (cytosol)
   Genes: lic:LIC_11585

Novobiocin biosynthesis
1. rxn04588 (rxn04588_c), EC 2.1.3.12
   Descarbamoylnovobiocin + Carbamoylphosphate ⇌ Novobiocin + Phosphate  (cytosol)
   Genes: ag:AAF67507

superpathway of phospholipid biosynthesis I (bacteria)
1. Rxnqt-4383.M (rxn28238_c), EC 2.3.1.15
   strcoa + Glycerol-3-phosphate ⇌ 1-octadecanoyl-sn-glycerol 3-phosphate + CoA  (cytosol)

iron reduction and absorption
1. RXN-9458.ce (rxn25583_c)
   2 Fe2+ [extracellular] ⇌ 2 Fe2+ [cytosol]

pyoverdine I biosynthesis
1. RXN-11126 (rxn21417_c)
   2 N5-formyl-N5-hydroxy-L-ornithine + L-2,4-Diaminobutyrate + L-Glutamate + L-Lysine + L-Arginine + 2 L-Serine + L-Tyrosine + 2 L-Threonine ⇌ ferribactin + 12 H2O  (cytosol)
2. rxn42091_c
   11 ATP + L-Glutamate + L-Lysine + L-Arginine + 2 L-Serine + L-Tyrosine + 2 L-Threonine + L-2,4-Diaminobutyrate + 2 N5-formyl-N5-hydroxy-L-ornithine ⇌ H2O + 11 PPi + 11 AMP + 22 H+ + ferribactin  (cytosol)

capsaicin biosynthesis
1. rxn41088_c
   9 NADPH + 8 H+ + Isobutyryl-CoA + 2 Malonyl-acyl-carrierprotein- ⇌ (E)-8-methyl-6-nonenoate + 5 H2O + 9 NADP + CoA + 2 ACP  (cytosol)
2. RXN-8926 (rxn25238_c)
   3 H2O + H+ + Isobutyryl-CoA + 2 Malonyl-acyl-carrierprotein- ⇌ 4 O2 + CoA + 2 ACP + (E)-8-methyl-6-nonenoate  (cytosol)

L-lysine biosynthesis I
1. Dihydrodipicolinic Acid Synthase (rxn19487_c), EC 4.2.1.52
   Pyruvate + L-Aspartate4-semialdehyde → 2 H2O + H+ + Dihydrodipicolinate  (cytosol)

nitrite-dependent anaerobic methane oxidation
1. R09996 (rxn16842_c)
   2 NO ⇌ O2 + N2  (cytosol)